# Novobiocin biosynthesis - Klebsiella sp. LTGPAF-6F
KEGG pathway kll00401
Organism: Klebsiella sp. LTGPAF-6F (Prokaryotes > Bacteria > Enterobacteria > Klebsiella)
Genes are placed on KEGG's reference pathway by orthology. The organism may not use every step.
Class: Metabolism > Biosynthesis of other secondary metabolites

[Reactions]
  L-Tyrosine <=> 3-(4-Hydroxyphenyl)pyruvate. L-Tyrosine + 2-Oxoglutarate <=> 3-(4-Hydroxyphenyl)pyruvate + L-Glutamate (R00734, EC 2.6.1.1, 2.6.1.57, 2.6.1.9). Catalysed by aspartate aminotransferase: BJF97_07620, BJF97_10715, BJF97_13020; aspartate aminotransferase: BJF97_10435; histidinol-phosphate aminotransferase: BJF97_19275; aromatic-amino-acid transaminase: BJF97_01700.
  Prephenate => 3-(4-Hydroxyphenyl)pyruvate. Prephenate + NAD+ <=> 3-(4-Hydroxyphenyl)pyruvate + CO2 + NADH + H+ (R01728, EC 1.3.1.12). Catalysed by chorismate mutase / prephenate dehydrogenase: tyrA (BJF97_21865).
